One subsystem of SRR22360830_bin.16 (ParkinsonLab/Chicken_microbiome), a genome-scale metabolic model of an organism or community that the file does not name: 13 reactions and 3 genes.

- NADP + R-3-hydroxypalmitoyl-acyl-carrierprotein- ⇌ H+ + NADPH + 3-oxohexadecanoyl-acp in the cytosol. (3R)-3-Hydroxypalmitoyl-[acyl-carrier-protein]:NADP+ oxidoreductase (EC 1.1.1.100), encoded by k141_39678_353_1099. KEGG R04543; MetaNetX MNXR94946.
- NADP + D-3-Hydroxyhexanoyl-[acp] ⇌ H+ + NADPH + 3-Oxohexanoyl-[acp] in the cytosol. (3R)-3-Hydroxyhexanoyl-[acyl-carrier-protein]:NADP+ oxidoreductase (EC 1.1.1.100), encoded by k141_39678_353_1099. KEGG R04953; MetaNetX MNXR94952.
- H+ + NADPH + 3-oxodecanoyl-acp → NADP + (R)-3-Hydroxydecanoyl-[acyl-carrier protein] in the cytosol. (3R)-3-Hydroxydecanoyl-[acyl-carrier-protein]:NADP+ oxidoreductase (EC 1.1.1.100), encoded by k141_39678_353_1099. KEGG R04534; MetaNetX MNXR94941.
- NADP + (R)-3-Hydroxybutanoyl-[acyl-carrier protein] ⇌ H+ + NADPH + Acetoacetyl-ACP in the cytosol. (3R)-3-Hydroxybutanoyl-[acyl-carrier protein]:NADP+ oxidoreductase (EC 1.1.1.100), encoded by k141_39678_353_1099. KEGG R04533; MetaNetX MNXR94951.
- NADP + D-3-Hydroxydodecanoyl-[acp] ⇌ H+ + NADPH + 3-oxododecanoyl-acp in the cytosol. (3R)-3-Hydroxydodecanoyl-[acyl-carrier-protein]:NADP+ oxidoreductase (EC 1.1.1.100), encoded by k141_39678_353_1099. KEGG R04964; MetaNetX MNXR94942.
- NADP + (R)-3-Hydroxyoctanoyl-[acyl-carrier protein] ⇌ H+ + NADPH + 3-oxooctanoyl-acp in the cytosol. (3R)-3-Hydroxyoctanoyl-[acyl-carrier-protein]:NADP+ oxidoreductase (EC 1.1.1.100), encoded by k141_39678_353_1099. KEGG R04536; MetaNetX MNXR94953.
- NADP + HMA ⇌ H+ + NADPH + 3-oxotetradecanoyl-acp in the cytosol. (3R)-3-Hydroxytetradecanoyl-[acyl-carrier-protein]:NADP+ oxidoreductase (EC 1.1.1.100), encoded by k141_39678_353_1099. KEGG R04566; MetaNetX MNXR94944.
- H2O + Dodecanoyl-ACP → H+ + ddca + ACP in the cytosol. Dodecanoyl-[acyl-carrier-protein] hydrolase (EC 3.1.2.21), encoded by k141_25292_15514_13952 or k141_27911_1515_25. KEGG R04014; MetaNetX MNXR108591.
- H+ + NADPH + 3-oxo-cis-dodec-5-enoyl-[acyl-carrier protein] ⇌ NADP + (R)-3-hydroxy-cis-dodec-5-enoyl-[acyl-carrier protein] in the cytosol. 3-oxoacyl-[acyl-carrier-protein] reductase (n-C12:1) (EC 1.1.1.100), encoded by k141_39678_353_1099.
- H+ + NADPH + 3-oxo-cis-myristol-7-eoyl-[acyl-carrier protein] ⇌ NADP + (R)-3-hydroxy-cis-myristol-7-eoyl-[acyl-carrier protein] in the cytosol. 3-oxoacyl-[acyl-carrier-protein] reductase (n-C14:1) (EC 1.1.1.100), encoded by k141_39678_353_1099.
- H+ + NADPH + 3-oxo-cis-palm-9-eoyl-[acyl-carrier protein] ⇌ NADP + (R)-3-hydroxy-cis-palm-9-eoyl-[acyl-carrier protein] in the cytosol. 3-oxoacyl-[acyl-carrier-protein] reductase (n-C16:1) (EC 1.1.1.100), encoded by k141_39678_353_1099.
- H+ + NADPH + 3-Oxooctadecanoyl-[acyl-carrier protein] ⇌ NADP + R-3-Hydroxyoctadecanoyl-acyl-carrierprotein- in the cytosol. 3-oxoacyl-[acyl-carrier-protein] reductase (n-C18:0) (EC 1.1.1.100), encoded by k141_39678_353_1099.
- H+ + NADPH + 3-oxo-cis-vacc-11-enoyl-[acyl-carrier protein] ⇌ NADP + (R)-3-hydroxy-cis-vacc-11-enoyl-[acyl-carrier protein] in the cytosol. 3-oxoacyl-[acyl-carrier-protein] reductase (n-C18:1) (EC 1.1.1.100), encoded by k141_39678_353_1099.

Subsystem: stearate biosynthesis IV